A KEGG organism pathway
Organism: Verrucosispora sp. TAA-831 (Prokaryotes > Bacteria > Actinomycetota > Micromonospora)
Genes are placed on KEGG's reference pathway by orthology. The organism may not use every step.
Only part of this genome's gene assignments is listed here.

Reactions
* Catechol => 2-Hydroxymuconate semialdehyde. Catechol + Oxygen <=> 2-Hydroxymuconate semialdehyde (R00816, EC 1.13.11.2). Catalysed by catechol 2,3-dioxygenase: ACQVFL_13375.
* 4-Hydroxy-2-oxopentanoate => Pyruvate + Acetaldehyde. Acetaldehyde + Pyruvate <=> 4-Hydroxy-2-oxopentanoate (R00750, EC 4.1.3.39). Catalysed by 4-hydroxy 2-oxovalerate aldolase: dmpG (ACQVFL_18435), dmpG (ACQVFL_24150).
* Acetaldehyde => Acetyl-CoA. Acetaldehyde + CoA + NAD+ <=> Acetyl-CoA + NADH + H+ (R00228, EC 1.2.1.10). Catalysed by acetaldehyde dehydrogenase: ACQVFL_18440.
* 4-Methylcatechol => 2-Hydroxy-5-methyl-cis,cis-muconic semialdehyde. 4-Methylcatechol + Oxygen <=> 2-Hydroxy-5-methyl-cis,cis-muconic semialdehyde (R05295, EC 1.13.11.2). Catalysed by catechol 2,3-dioxygenase: ACQVFL_13375.
* p-Tolualdehyde => Toluate. p-Tolualdehyde + NADP+ + H2O <=> Toluate + NADPH + H+ (R05289, EC 1.2.1.28). Catalysed by benzaldehyde dehydrogenase (NAD): ACQVFL_19930.
* 2-Methylbenzaldehyde => o-Toluate. 2-Methylbenzaldehyde + NADP+ + H2O <=> o-Toluate + NADPH + H+ (R05663, EC 1.2.1.28). Catalysed by benzaldehyde dehydrogenase (NAD): ACQVFL_19930.
* 3-Methylbenzaldehyde => m-Methylbenzoate. 3-Methylbenzaldehyde + NADP+ + H2O <=> m-Methylbenzoate + NADPH + H+ (R05664, EC 1.2.1.28). Catalysed by benzaldehyde dehydrogenase (NAD): ACQVFL_19930.
* 2-Oxo-2,3-dihydrofuran-5-acetate => 3-Oxoadipate. 2-Oxo-2,3-dihydrofuran-5-acetate + H2O <=> 3-Oxoadipate (R02991, EC 3.1.1.24). Catalysed by 3-oxoadipate enol-lactonase: pcaD (ACQVFL_15845).
* p-Cumic alcohol => 4-Isopropylbenzaldehyde. p-Cumic alcohol + NAD+ <=> 4-Isopropylbenzaldehyde + NADH + H+ (R05232). Catalysed by p-cumic alcohol dehydrogenase: ACQVFL_19135.
* Benzaldehyde => Benzoate. Benzaldehyde + NAD+ + H2O <=> Benzoate + NADH + H+ (R01419, EC 1.2.1.28). Catalysed by benzaldehyde dehydrogenase (NAD): ACQVFL_19930.
* 3,4-Dihydroxybenzoate => 3-Carboxy-cis,cis-muconate. 3,4-Dihydroxybenzoate + Oxygen <=> 3-Carboxy-cis,cis-muconate (R01631, EC 1.13.11.3). Catalysed by protocatechuate 3,4-dioxygenase, alpha subunit: pcaG (ACQVFL_15855); protocatechuate 3,4-dioxygenase, beta subunit: pcaH (ACQVFL_15860).
* 3-Carboxy-cis,cis-muconate => 2-Carboxy-2,5-dihydro-5-oxofuran-2-acetate. 2-Carboxy-2,5-dihydro-5-oxofuran-2-acetate <=> 3-Carboxy-cis,cis-muconate (R03307, EC 5.5.1.2). Catalysed by 3-carboxy-cis,cis-muconate cycloisomerase: pcaB (ACQVFL_15850).
* 4-Hydroxybenzoate => 3,4-Dihydroxybenzoate. 4-Hydroxybenzoate + Oxygen + NADPH + H+ <=> 3,4-Dihydroxybenzoate + NADP+ + H2O (R01298, EC 1.14.13.2). Catalysed by p-hydroxybenzoate 3-monooxygenase: pobA (ACQVFL_15875).
* 2,3-Dihydroxytoluene => 2-Hydroxy-6-keto-2,4-heptadienoate. 2,3-Dihydroxytoluene + Oxygen <=> 2-Hydroxy-6-keto-2,4-heptadienoate (R04089, EC 1.13.11.2). Catalysed by catechol 2,3-dioxygenase: ACQVFL_13375.
* 3-Hydroxybenzaldehyde => 3-Hydroxybenzoate. 3-Hydroxybenzaldehyde + NAD+ + H2O <=> 3-Hydroxybenzoate + NADH + H+ (R07667, EC 1.2.1.28). Catalysed by benzaldehyde dehydrogenase (NAD): ACQVFL_19930.
* 3-Vinylcatechol => 2-Hydroxy-6-oxoocta-2,4,7-trienoate. 3-Vinylcatechol + Oxygen <=> 2-Hydroxy-6-oxoocta-2,4,7-trienoate (R05404, EC 1.13.11.2). Catalysed by catechol 2,3-dioxygenase: ACQVFL_13375.
* 1-Hydroxymethylnaphthalene => 1-Naphthaldehyde. 1-Hydroxymethylnaphthalene + NAD+ <=> 1-Naphthaldehyde + NADH + H+ (R06917, EC 1.1.1.1). Catalysed by alcohol dehydrogenase, propanol-preferring: ACQVFL_09105.
* (2-Naphthyl)methanol => 2-Naphthaldehyde. (2-Naphthyl)methanol + NAD+ <=> 2-Naphthaldehyde + NADH + H+ (R06927, EC 1.1.1.1). Catalysed by alcohol dehydrogenase, propanol-preferring: ACQVFL_09105.

This pathway is Degradation of aromatic compounds - Verrucosispora sp. TAA-831.
KEGG pathway vet01220
Class: Pathway map
